Model Exported from COBRA Toolbox (hongzhonglu/yeast_GEM_multi_omics_analysis): C5-branched dibasic acid metabolism
Organism: Saccharomyces cerevisiae S288C
3 reactions and 1 gene.

1. spontaneous cis-aconitate(3-) to trans-aconitate
   cis-aconitate <-> trans-aconitate  (cytoplasm)

2. spontaneous cis-aconitate(3-) to trans-aconitate
   cis-aconitate <-> trans-aconitate  (cytoplasm)

3. 4-hydroxy-4-methyl-2-oxoglutarate pyruvate-lyase (pyruvate-forming)
   4-hydroxy-4-methyl-2-oxoglutarate <-> 2 pyruvate  (cytoplasm)
   Genes: YER010C
   Note: added after new annotation (PR #142)